# Metabolic pathways - Ottowia testudinis (part 5 of 7)
KEGG pathway otd01100
Organism: Ottowia testudinis (Prokaryotes > Bacteria > Betaproteobacteria > Ottowia)
Derived from the reference map by orthology, which does not show that the pathway is active here.

UDP-MurNAc biosynthesis, anhMurNAc => UDP-MurNAc (module M00996, partly present):
1) 1,6-Anhydro-N-acetyl-beta-muramate <=> N-Acetylmuramic acid 6-phosphate. Reaction R12755. No gene is listed for this step.
2) N-Acetylmuramic acid 6-phosphate <=> N-Acetylmuramate. N-Acetylmuramic acid 6-phosphate + H2O <=> N-Acetylmuramate + Orthophosphate (R11785, EC 3.1.3.105). Catalysed by N-acetyl-D-muramate 6-phosphate phosphatase: J1M35_15025.
3) N-Acetylmuramate <=> N-Acetylmuramic acid alpha-1-phosphate. N-Acetylmuramate + ATP <=> N-Acetylmuramic acid alpha-1-phosphate + ADP (R11024, EC 2.7.1.221). Catalysed by N-acetylmuramate 1-kinase: J1M35_00275.
4) N-Acetylmuramic acid alpha-1-phosphate <=> UDP-N-acetylmuramate. N-Acetylmuramic acid alpha-1-phosphate + UTP <=> UDP-N-acetylmuramate + Diphosphate (R11025, EC 2.7.7.99). Catalysed by N-acetyl-alpha-D-muramate 1-phosphate uridylyltransferase: J1M35_01315.

C10-C20 isoprenoid biosynthesis, bacteria (module M00364, partly present):
1) Dimethylallyl diphosphate + Isopentenyl diphosphate <=> Geranyl diphosphate. Dimethylallyl diphosphate + Isopentenyl diphosphate <=> Diphosphate + Geranyl diphosphate (R01658, EC 2.5.1.1). Catalysed by farnesyl diphosphate synthase: J1M35_15780.
2) Geranyl diphosphate + Isopentenyl diphosphate <=> trans,trans-Farnesyl diphosphate. Geranyl diphosphate + Isopentenyl diphosphate <=> Diphosphate + trans,trans-Farnesyl diphosphate (R02003, EC 2.5.1.10). Catalysed by farnesyl diphosphate synthase: J1M35_15780.
3) trans,trans-Farnesyl diphosphate + Isopentenyl diphosphate <=> Geranylgeranyl diphosphate. Reaction R02061. No gene is listed for this step.

Methionine degradation (module M00035, partly present):
1) L-Methionine <=> S-Adenosyl-L-methionine. Orthophosphate + Diphosphate + S-Adenosyl-L-methionine <=> ATP + L-Methionine + H2O (R00177, EC 2.5.1.6). Catalysed by S-adenosylmethionine synthetase: J1M35_17190.
2) S-Adenosyl-L-methionine <=> S-Adenosyl-L-homocysteine. Reaction R04858. No gene is listed for this step.
3) S-Adenosyl-L-homocysteine <=> L-Homocysteine. S-Adenosyl-L-homocysteine + H2O <=> Adenosine + L-Homocysteine (R00192, EC 3.13.2.1). Catalysed by adenosylhomocysteinase: J1M35_03290.
4) L-Serine + L-Homocysteine <=> L-Cystathionine. Reaction R01290. No gene is listed for this step.

Entner-Doudoroff pathway, glucose-6P => glyceraldehyde-3P + pyruvate (module M00008, partly present):
1) beta-D-Glucose 6-phosphate <=> D-Glucono-1,5-lactone 6-phosphate. Reaction R02736. No gene is listed for this step.
2) D-Glucono-1,5-lactone 6-phosphate <=> 6-Phospho-D-gluconate. Reaction R02035. No gene is listed for this step.
3) 6-Phospho-D-gluconate <=> 2-Dehydro-3-deoxy-6-phospho-D-gluconate. 6-Phospho-D-gluconate <=> 2-Dehydro-3-deoxy-6-phospho-D-gluconate + H2O (R02036, EC 4.2.1.12). Catalysed by phosphogluconate dehydratase: J1M35_16625.
4) 2-Dehydro-3-deoxy-6-phospho-D-gluconate <=> D-Glyceraldehyde 3-phosphate + Pyruvate (R05605, EC 4.1.2.14). Catalysed by 2-dehydro-3-deoxyphosphogluconate aldolase / (4S)-4-hydroxy-2-oxoglutarate aldolase: eda (J1M35_16620).

Propanoyl-CoA metabolism, propanoyl-CoA => succinyl-CoA (module M00741, partly present):
1) Propanoyl-CoA <=> (S)-Methylmalonyl-CoA. ATP + Propanoyl-CoA + HCO3- <=> ADP + Orthophosphate + (S)-Methylmalonyl-CoA (R01859, EC 6.4.1.3). Catalysed by propionyl-CoA carboxylase alpha subunit: J1M35_08460; propionyl-CoA carboxylase beta subunit: J1M35_08450.
2) (S)-Methylmalonyl-CoA <=> (R)-Methylmalonyl-CoA. Reaction R02765. No gene is listed for this step.
3) (R)-Methylmalonyl-CoA <=> Succinyl-CoA (R00833, EC 5.4.99.2). Catalysed by methylmalonyl-CoA mutase: scpA (J1M35_08435).

GDP-DDmanHep biosynthesis, sedoheptulose-7P => GDP-DDmanHep (module M01028, partly present):
1) Sedoheptulose 7-phosphate <=> D-glycero-alpha-D-manno-Heptose 7-phosphate (R09769, EC 5.3.1.28). Catalysed by D-sedoheptulose 7-phosphate isomerase: J1M35_19355.
2) D-glycero-alpha-D-manno-Heptose 7-phosphate <=> D-glycero-alpha-D-manno-Heptose 1,7-bisphosphate. Reaction R09770. No gene is listed for this step.
3) D-glycero-alpha-D-manno-Heptose 1,7-bisphosphate <=> D-glycero-alpha-D-manno-Heptose 1-phosphate. D-glycero-alpha-D-manno-Heptose 1,7-bisphosphate + H2O <=> D-glycero-alpha-D-manno-Heptose 1-phosphate + Orthophosphate (R09771, EC 3.1.3.83). Catalysed by D-glycero-D-manno-heptose 1,7-bisphosphate phosphatase: gmhB (J1M35_20225).
4) D-glycero-alpha-D-manno-Heptose 1-phosphate <=> GDP-D-glycero-alpha-D-manno-heptose. Reaction R09772. No gene is listed for this step.

Dimethylsulfoniopropionate (DMSP) degradation, demethylation pathway, DMSP => methanethiol (module M00990, partly present):
1) S,S-Dimethyl-beta-propiothetin <=> 3-(Methylthio)propanoate. Reaction R10333. No gene is listed for this step.
2) 3-(Methylthio)propanoate <=> 3-(Methylthio)propanoyl-CoA. ATP + 3-(Methylthio)propanoate + CoA <=> AMP + Diphosphate + 3-(Methylthio)propanoyl-CoA (R10820, EC 6.2.1.44). Catalysed by 3-(methylthio)propionyl---CoA ligase: J1M35_09715.
3) 3-(Methylthio)propanoyl-CoA <=> 3-(Methylthio)acryloyl-CoA. 3-(Methylthio)propanoyl-CoA + Acceptor <=> 3-(Methylthio)acryloyl-CoA + Reduced acceptor (R11130, EC 1.3.99.41). Catalysed by 3-(methylsulfanyl)propanoyl-CoA dehydrogenase: J1M35_11715, J1M35_18660.
4) 3-(Methylthio)acryloyl-CoA <=> Methanethiol + Acetaldehyde. Reaction R10936. No gene is listed for this step.

Further reactions:
- 3-Oxopropanoate <=> 3-Hydroxypropanoate. 3-Hydroxypropanoate + NADP+ <=> 3-Oxopropanoate + NADPH + H+ (R09289, EC 1.1.1.-). Catalysed by 3-hydroxypropanoate dehydrogenase: J1M35_03855.
- 3-Hydroxypropionyl-CoA <=> Propenoyl-CoA. 3-Hydroxypropionyl-CoA <=> Propenoyl-CoA + H2O (R03045, EC 4.2.1.17). Catalysed by enoyl-CoA hydratase: J1M35_04395; 3-hydroxyacyl-CoA dehydrogenase / enoyl-CoA hydratase / 3-hydroxybutyryl-CoA epimerase: J1M35_18975.
- Propenoyl-CoA <=> Propanoyl-CoA. Propanoyl-CoA + NADP+ <=> Propenoyl-CoA + NADPH + H+ (R00919, EC 1.3.1.-). Catalysed by acrylyl-CoA reductase (NADPH): J1M35_14170.
- 3-Methylfumaryl-CoA <=> (3S)-Citramalyl-CoA. 3-Methylfumaryl-CoA + H2O <=> (3S)-Citramalyl-CoA (R09282, EC 4.2.1.153). Catalysed by 3-methylfumaryl-CoA hydratase: J1M35_12325.
- 3-Oxo-OPC8-CoA <=> OPC6-CoA. OPC6-CoA + Acetyl-CoA <=> CoA + 3-Oxo-OPC8-CoA (R07891, EC 2.3.1.16). Catalysed by acetyl-CoA acyltransferase: J1M35_09765, J1M35_18645.
- 3-Oxo-OPC6-CoA <=> OPC4-CoA. OPC4-CoA + Acetyl-CoA <=> CoA + 3-Oxo-OPC6-CoA (R07895, EC 2.3.1.16). Catalysed by acetyl-CoA acyltransferase: J1M35_09765, J1M35_18645.
- 3-Oxo-OPC4-CoA <=> (+)-7-Isojasmonic acid CoA. (+)-7-Isojasmonic acid CoA + Acetyl-CoA <=> CoA + 3-Oxo-OPC4-CoA (R07899, EC 2.3.1.16). Catalysed by acetyl-CoA acyltransferase: J1M35_09765, J1M35_18645.
- Pyruvate <=> Phosphoenolpyruvate. ATP + Pyruvate + H2O <=> AMP + Phosphoenolpyruvate + Orthophosphate (R00199, EC 2.7.9.2). Catalysed by pyruvate, water dikinase: ppsA (J1M35_14550).
- Acetoacetyl-CoA <=> (R)-3-Hydroxybutanoyl-CoA. (R)-3-Hydroxybutanoyl-CoA + NADP+ <=> Acetoacetyl-CoA + NADPH + H+ (R01977, EC 1.1.1.36). Catalysed by acetoacetyl-CoA reductase: phbB (J1M35_12955).
- 2-Oxoglutarate <=> L-Glutamate. L-Glutamate + NADP+ + H2O <=> 2-Oxoglutarate + Ammonia + NADPH + H+ (R00248, EC 1.4.1.13, 1.4.1.3, 1.4.1.4). Catalysed by glutamate dehydrogenase (NAD(P)+): J1M35_00480; glutamate dehydrogenase (NADP+): gdhA (J1M35_04015); glutamate synthase (NADPH) large chain: J1M35_03815; glutamate synthase (NADPH) small chain: J1M35_03825.
- D-Erythrose 4-phosphate + Glycerone phosphate <=> Sedoheptulose 1,7-bisphosphate. Sedoheptulose 1,7-bisphosphate <=> Glycerone phosphate + D-Erythrose 4-phosphate (R01829, EC 4.1.2.13). Catalysed by fructose-bisphosphate aldolase, class II: J1M35_01555.
- 5'-Methylthioadenosine <=> 5-Methylthio-D-ribose. 5'-Methylthioadenosine + H2O <=> Adenine + 5-Methylthio-D-ribose (R01401, EC 3.2.2.9). Catalysed by adenosylhomocysteine nucleosidase: J1M35_02465.
- 5'-Methylthioadenosine <=> S-Methyl-5-thio-D-ribose 1-phosphate. 5'-Methylthioadenosine + Orthophosphate <=> Adenine + S-Methyl-5-thio-D-ribose 1-phosphate (R01402, EC 2.4.2.28). Catalysed by purine-nucleoside/S-methyl-5'-thioadenosine phosphorylase / adenosine deaminase: pgeF.
- 4-Methylthio-2-oxobutanoic acid <=> L-Methionine. 4-Methylthio-2-oxobutanoic acid + L-Glutamate <=> L-Methionine + 2-Oxoglutarate (R07396, EC 2.6.1.57). Catalysed by aromatic-amino-acid transaminase: J1M35_15360.
- Geranylgeranyl diphosphate <=> Prephytoene diphosphate. 2 Geranylgeranyl diphosphate <=> Diphosphate + Prephytoene diphosphate (R02065, EC 2.5.1.32). Catalysed by 15-cis-phytoene synthase: hpnD (J1M35_14150).
- Prephytoene diphosphate <=> 15-cis-Phytoene. Prephytoene diphosphate <=> Diphosphate + 15-cis-Phytoene (R04218, EC 2.5.1.32). Catalysed by 15-cis-phytoene synthase: hpnD.
- Delta1-Piperideine-2-carboxylate <=> L-Pipecolate. L-Pipecolate + NADP+ <=> Delta1-Piperideine-2-carboxylate + NADPH + H+ (R02203, EC 1.5.1.1). Catalysed by 1-piperideine-2-carboxylate/1-pyrroline-2-carboxylate reductase [NAD(P)H]: J1M35_04290.
- L-2-Aminoadipate 6-semialdehyde <=> L-2-Aminoadipate (R13037). Catalysed by L-aminoadipate-semialdehyde dehydrogenase: J1M35_17410.
- L-2-Aminoadipate <=> 2-Oxoadipate. L-2-Aminoadipate + 2-Oxoglutarate <=> 2-Oxoadipate + L-Glutamate (R01939, EC 2.6.1.39). Catalysed by 2-aminoadipate transaminase: J1M35_12275, J1M35_17980.
- Hydroxypyruvate <=> D-Glycerate. D-Glycerate + NAD+ <=> Hydroxypyruvate + NADH + H+ (R01388, EC 1.1.1.81). Catalysed by glyoxylate/hydroxypyruvate/2-ketogluconate reductase: J1M35_12455.
- D-Glycerate <=> 2-Phospho-D-glycerate. D-Glycerate + ATP <=> 2-Phospho-D-glycerate + ADP (R08572, EC 2.7.1.165). Catalysed by glycerate 2-kinase: J1M35_06225.
- alpha-D-Glucose 6-phosphate <=> beta-D-Glucose 6-phosphate (R02739, EC 5.1.3.15, 5.3.1.9). Catalysed by glucose-6-phosphate 1-epimerase: J1M35_03995; glucose-6-phosphate isomerase: pgi.
- 2-Phosphoglycolate <=> Glycolate. 2-Phosphoglycolate + H2O <=> Glycolate + Orthophosphate (R01334, EC 3.1.3.18). Catalysed by phosphoglycolate phosphatase: J1M35_12035.
- Glycolate + Oxygen <=> Glyoxylate + Hydrogen peroxide (R00475, EC 1.1.3.15). Catalysed by glycolate dehydrogenase FAD-linked subunit: J1M35_01010; glycolate dehydrogenase FAD-binding subunit: glcE (J1M35_02260); glycolate dehydrogenase iron-sulfur subunit: glcF (J1M35_02265).
- Glyoxylate + L-Glutamate <=> 2-Oxoglutarate + Glycine. Glycine + 2-Oxoglutarate <=> Glyoxylate + L-Glutamate (R00372, EC 2.6.1.-). Catalysed by 2-aminoadipate transaminase: J1M35_12275, J1M35_17980.
- Glyoxylate <=> Glycine. L-Alanine + Glyoxylate <=> Pyruvate + Glycine (R00369, EC 2.6.1.-). Catalysed by 2-aminoadipate transaminase: J1M35_12275, J1M35_17980.
- Hydroxypyruvate <=> D-Glycerate. D-Glycerate + NADP+ <=> Hydroxypyruvate + NADPH + H+ (R01392, EC 1.1.1.79, 1.1.1.81). Catalysed by glyoxylate/hydroxypyruvate/2-ketogluconate reductase: J1M35_12455.
- Uridine <=> alpha-D-Ribose 1-phosphate. Uridine + Orthophosphate <=> Uracil + alpha-D-Ribose 1-phosphate (R01876, EC 2.4.2.2). Catalysed by purine/pyrimidine-nucleoside phosphorylase: J1M35_07735.
- 1,4-Dihydroxy-2-naphthoate + all-trans-Polyprenyl diphosphate <=> Demethylmenaquinol. all-trans-Polyprenyl diphosphate + 1,4-Dihydroxy-2-naphthoate <=> Demethylmenaquinol + Diphosphate + CO2 (R10757, EC 2.5.1.74). Catalysed by 1,4-dihydroxy-2-naphthoate polyprenyltransferase: J1M35_18955.
- Demethylmenaquinol <=> Menaquinol. Demethylmenaquinol + S-Adenosyl-L-methionine <=> Menaquinol + S-Adenosyl-L-homocysteine (R09736, EC 2.1.1.163). Catalysed by demethylmenaquinone methyltransferase / 2-methoxy-6-polyprenyl-1,4-benzoquinol methylase: J1M35_13675, ubiE.
- trans-3-Hydroxycinnamate <=> trans-2,3-Dihydroxycinnamate. trans-3-Hydroxycinnamate + Oxygen + NADH + H+ <=> trans-2,3-Dihydroxycinnamate + H2O + NAD+ (R06787, EC 1.14.13.127). Catalysed by 3-(3-hydroxy-phenyl)propionate hydroxylase: J1M35_11440.
- Coproporphyrin III <=> Fe-coproporphyrin III. Fe-coproporphyrin III + 2 H+ <=> Coproporphyrin III + Fe2+ (R11329, EC 4.99.1.9). Catalysed by protoporphyrin/coproporphyrin ferrochelatase: J1M35_04940.
- D-Mannose 6-phosphate <=> D-Mannose 1-phosphate (R01818, EC 5.4.2.8). Catalysed by phosphomannomutase: J1M35_07155.
- Pyruvate <=> L-Alanine. L-Alanine + 2-Oxoglutarate <=> Pyruvate + L-Glutamate (R00258, EC 2.6.1.2). Catalysed by alanine-synthesizing transaminase: J1M35_12695.
- Anthraniloyl-CoA <=> 2-Methylquinolin-4-ol. Anthraniloyl-CoA + 2 Malonyl-CoA <=> 2-Methylquinolin-4-ol + 3 CO2 + 3 CoA (R12049, EC 2.3.1.-). Catalysed by acyl carrier protein: J1M35_10965, acpP (J1M35_11980), J1M35_12295, J1M35_13370.
- Indoleglycerol phosphate <=> Indole. Indoleglycerol phosphate <=> Indole + D-Glyceraldehyde 3-phosphate (R02340, EC 4.2.1.20). Catalysed by tryptophan synthase alpha chain: trpA; tryptophan synthase beta chain: trpB; tryptophan synthase beta chain: J1M35_16590.
- L-2-Amino-6-oxoheptanedioate <=> meso-2,6-Diaminoheptanedioate. meso-2,6-Diaminoheptanedioate + NADP+ + H2O <=> L-2-Amino-6-oxoheptanedioate + Ammonia + NADPH + H+ (R02755, EC 1.4.1.16). Catalysed by diaminopimelate dehydrogenase: J1M35_03835.
- Acetate <=> Acetyl-CoA. ATP + Acetate + CoA <=> AMP + Diphosphate + Acetyl-CoA (R00235, EC 6.2.1.1). Catalysed by acetyl-CoA synthetase: J1M35_11890, acs (J1M35_14055).
- D-Glucose 1-phosphate <=> UDP-glucose. UTP + D-Glucose 1-phosphate <=> Diphosphate + UDP-glucose (R00289, EC 2.7.7.9). Catalysed by UTP--glucose-1-phosphate uridylyltransferase: galU (J1M35_14295).
- 2-Aminomuconate semialdehyde <=> 2-Aminomuconate. 2-Aminomuconate semialdehyde + NAD+ + H2O <=> 2-Aminomuconate + H+ + NADH (R03889, EC 1.2.1.32). Catalysed by aminomuconate-semialdehyde/2-hydroxymuconate-6-semialdehyde dehydrogenase: J1M35_00060.
- 5,10-Methylenetetrahydrofolate <=> 5-Methyltetrahydrofolate. 5-Methyltetrahydrofolate + NAD+ <=> 5,10-Methylenetetrahydrofolate + NADH + H+ (R07168, EC 1.5.1.54). Catalysed by methylenetetrahydrofolate reductase (NADH): metF (J1M35_03300).
- Thiamin monophosphate <=> Thiamine. Thiamin monophosphate + H2O <=> Thiamine + Orthophosphate (R02135, EC 3.1.3.100). Catalysed by ribosome biogenesis GTPase / thiamine phosphate phosphatase: rsgA (J1M35_08550).
- 2-trans,6-trans-Farnesal <=> Farnesoic acid. 2-trans,6-trans-Farnesal + NAD+ + H2O <=> Farnesoic acid + NADH + H+ (R08146, EC 1.2.1.3). Catalysed by aldehyde dehydrogenase (NAD+): J1M35_13685.
- 3-Ureidopropionate <=> beta-Alanine. 3-Ureidopropionate + H2O <=> beta-Alanine + CO2 + Ammonia (R00905, EC 3.5.1.6). Catalysed by beta-ureidopropionase / N-carbamoyl-L-amino-acid hydrolase: uraD (J1M35_09125).
- (R)-3-Ureidoisobutyrate <=> (R)-3-Amino-2-methylpropanoate. (R)-3-Ureidoisobutyrate + H2O <=> (R)-3-Amino-2-methylpropanoate + CO2 + Ammonia (R04666, EC 3.5.1.6). Catalysed by beta-ureidopropionase / N-carbamoyl-L-amino-acid hydrolase: uraD.
- 5-Hydroxyisourate <=> 5-Hydroxy-2-oxo-4-ureido-2,5-dihydro-1H-imidazole-5-carboxylate. 5-Hydroxyisourate + H2O <=> 5-Hydroxy-2-oxo-4-ureido-2,5-dihydro-1H-imidazole-5-carboxylate (R06601, EC 3.5.2.17). Catalysed by 5-hydroxyisourate hydrolase: uraH (J1M35_09145).
- (S)-Allantoin <=> Allantoate. (S)-Allantoin + H2O <=> Allantoate (R02425, EC 3.5.2.5). Catalysed by allantoinase: puuE (J1M35_09135).
- L-Threonine <=> 2-Oxobutanoate. L-Threonine <=> 2-Oxobutanoate + Ammonia (R00996, EC 4.3.1.19). Catalysed by threonine dehydratase: J1M35_02130, ilvA (J1M35_04830), J1M35_16395, J1M35_17940.
- S-Adenosyl-L-homocysteine <=> S-Ribosyl-L-homocysteine. S-Adenosyl-L-homocysteine + H2O <=> S-Ribosyl-L-homocysteine + Adenine (R00194, EC 3.2.2.9). Catalysed by adenosylhomocysteine nucleosidase: J1M35_02465.
- Ammonia <=> L-Glutamine. ATP + L-Glutamate + Ammonia <=> ADP + Orthophosphate + L-Glutamine (R00253, EC 6.3.1.2). Catalysed by glutamine synthetase: glnA (J1M35_08620).
- (2R)-3-Sulfolactate <=> 3-Sulfopyruvate. (2R)-3-Sulfolactate + NAD+ <=> 3-Sulfopyruvate + NADH + H+ (R07136, EC 1.1.1.37). Catalysed by malate dehydrogenase: J1M35_12730.
- L-Arginine <=> L-Ornithine + Urea. L-Arginine + H2O <=> L-Ornithine + Urea (R00551, EC 3.5.3.1). Catalysed by arginase: rocF (J1M35_00945).
- Sedoheptulose 7-phosphate <=> D-glycero-beta-D-manno-Heptose 7-phosphate (R05645, EC 5.3.1.28). Catalysed by D-sedoheptulose 7-phosphate isomerase: J1M35_19355.
- D-glycero-beta-D-manno-Heptose 1,7-bisphosphate <=> D-glycero-beta-D-manno-Heptose 1-phosphate. D-glycero-beta-D-manno-Heptose 1,7-bisphosphate + H2O <=> D-glycero-beta-D-manno-Heptose 1-phosphate + Orthophosphate (R05647, EC 3.1.3.82). Catalysed by D-glycero-D-manno-heptose 1,7-bisphosphate phosphatase: gmhB.
- Propanoyl-CoA <=> Propenoyl-CoA. Electron-transferring flavoprotein + Propanoyl-CoA <=> Reduced electron-transferring flavoprotein + Propenoyl-CoA (R04432, EC 1.3.8.1). Catalysed by butyryl-CoA dehydrogenase: J1M35_20355.
- 3-Oxopropanoate <=> Acetyl-CoA. 3-Oxopropanoate + CoA + NAD+ <=> Acetyl-CoA + CO2 + NADH + H+ (R00705, EC 1.2.1.18, 1.2.1.27). Catalysed by malonate-semialdehyde dehydrogenase (acetylating) / methylmalonate-semialdehyde dehydrogenase: J1M35_01395.
- 3-Oxopropanoate <=> Acetyl-CoA. 3-Oxopropanoate + CoA + NADP+ <=> Acetyl-CoA + CO2 + NADPH + H+ (R00706, EC 1.2.1.18). Catalysed by malonate-semialdehyde dehydrogenase (acetylating) / methylmalonate-semialdehyde dehydrogenase: J1M35_01395.
- N-Acylsphingosine <=> Sphingosine. N-Acylsphingosine + H2O <=> Fatty acid + Sphingosine (R01494, EC 3.5.1.23). Catalysed by neutral ceramidase: J1M35_05225.
- Acetoacetate <=> (R)-3-Hydroxybutanoate. (R)-3-Hydroxybutanoate + NAD+ <=> Acetoacetate + NADH + H+ (R01361, EC 1.1.1.30). Catalysed by 3-hydroxybutyrate dehydrogenase: J1M35_06790.
- L-Serine <=> Pyruvate. L-Serine <=> Pyruvate + Ammonia (R00220, EC 4.3.1.17, 4.3.1.19). Catalysed by L-serine dehydratase: J1M35_14500; threonine dehydratase: J1M35_02130, ilvA, J1M35_16395, J1M35_17940.
- 3-Aminopropanal <=> beta-Alanine. 3-Aminopropanal + NAD+ + H2O <=> beta-Alanine + NADH + H+ (R00904, EC 1.2.1.3). Catalysed by aldehyde dehydrogenase (NAD+): J1M35_13685.
- 8-Amino-7-(carboxyamino)nonanoate <=> Dethiobiotin. 8-Amino-7-(carboxyamino)nonanoate + ATP <=> Dethiobiotin + ADP + Orthophosphate (R12934, EC 6.3.3.3). Catalysed by dethiobiotin synthetase: bioD.
- CDP-4-dehydro-6-deoxy-D-glucose <=> CDP-4-dehydro-3,6-dideoxy-D-glucose. CDP-4-dehydro-3,6-dideoxy-D-glucose + NAD+ + H2O <=> CDP-4-dehydro-6-deoxy-D-glucose + NADH + H+ (R03391, EC 1.17.1.1). Catalysed by CDP-4-dehydro-6-deoxyglucose reductase, E3: J1M35_14335.
- CDP-4-dehydro-6-deoxy-D-glucose <=> CDP-4-dehydro-3,6-dideoxy-D-glucose. CDP-4-dehydro-3,6-dideoxy-D-glucose + NADP+ + H2O <=> CDP-4-dehydro-6-deoxy-D-glucose + NADPH + H+ (R03392, EC 1.17.1.1). Catalysed by CDP-4-dehydro-6-deoxyglucose reductase, E3: J1M35_14335.
- 1D-myo-Inositol 3-phosphate <=> myo-Inositol. 1D-myo-Inositol 3-phosphate + H2O <=> myo-Inositol + Orthophosphate (R01187, EC 3.1.3.25). Catalysed by myo-inositol-1(or 4)-monophosphatase: J1M35_08770.
- N4-Acetylaminobutanal <=> 4-Acetamidobutanoate. N4-Acetylaminobutanal + NAD+ + H2O <=> 4-Acetamidobutanoate + NADH + H+ (R05050, EC 1.2.1.3). Catalysed by aldehyde dehydrogenase (NAD+): J1M35_13685.
- (S)-Malate <=> Pyruvate + CO2. (S)-Malate + NADP+ <=> Pyruvate + CO2 + NADPH + H+ (R00216, EC 1.1.1.40). Catalysed by malate dehydrogenase (oxaloacetate-decarboxylating)(NADP+): J1M35_01035, J1M35_17580.
- UDP-alpha-D-galactose <=> UDP-glucose. UDP-glucose <=> UDP-alpha-D-galactose (R00291, EC 5.1.3.2). Catalysed by UDP-glucose 4-epimerase: J1M35_18720, galE (J1M35_19440).
- 1-Acyl-sn-glycerol 3-phosphate <=> Phosphatidate. Phosphatidate + CoA <=> 1-Acyl-sn-glycerol 3-phosphate + Acyl-CoA (R02241, EC 2.3.1.51). Catalysed by 1-acyl-sn-glycerol-3-phosphate acyltransferase: J1M35_04660, J1M35_20230.
- 2,5-Dioxopentanoate <=> 2-Oxoglutarate. 2,5-Dioxopentanoate + NADP+ + H2O <=> 2-Oxoglutarate + NADPH + H+ (R00264, EC 1.2.1.3). Catalysed by aldehyde dehydrogenase (NAD+): J1M35_13685.
- (S)-1-Pyrroline-5-carboxylate <=> L-Proline. L-Proline + NAD+ <=> (S)-1-Pyrroline-5-carboxylate + NADH + H+ (R01248, EC 1.5.1.2). Catalysed by pyrroline-5-carboxylate reductase: J1M35_02920.
- Prephenate <=> L-Arogenate. Oxaloacetate + L-Arogenate <=> L-Aspartate + Prephenate (R01731, EC 2.6.1.57). Catalysed by aromatic-amino-acid transaminase: J1M35_15360.
- Siroheme <=> 12,18-Didecarboxysiroheme. Siroheme <=> 12,18-Didecarboxysiroheme + 2 CO2 (R12000, EC 4.1.1.111). Catalysed by siroheme decarboxylase: J1M35_08985, J1M35_08995.
- L-Arogenate <=> L-Phenylalanine. L-Arogenate <=> L-Phenylalanine + H2O + CO2 (R00691, EC 4.2.1.51). Catalysed by chorismate mutase / prephenate dehydratase: pheA.
- D-Arginine <=> 5-Guanidino-2-oxopentanoate. D-Arginine + Acceptor + H2O <=> 5-Guanidino-2-oxopentanoate + Ammonia + Reduced acceptor (R11018, EC 1.4.99.6). Catalysed by D-arginine dehydrogenase: J1M35_06175, J1M35_06215.
- Hexadecanoic acid <=> Palmitoyl-CoA. ATP + Hexadecanoic acid + CoA <=> AMP + Palmitoyl-CoA + Diphosphate (R01280, EC 6.2.1.3). Catalysed by long-chain-fatty-acid---CoA ligase: J1M35_02460, J1M35_18100, J1M35_19010, J1M35_19320.
- Ubiquinone + NADH + H+ => Ubiquinol + NAD+. Ubiquinone + NADH + H+ + 4 H+ <=> Ubiquinol + NAD+ + 4 H+ (R11945, EC 7.1.1.2). Catalysed by NADH-quinone oxidoreductase subunit E: J1M35_07995; NADH-quinone oxidoreductase subunit F: nuoF (J1M35_08000); NADH-quinone oxidoreductase subunit G: J1M35_08005; NADH-quinone oxidoreductase subunit H: nuoH (J1M35_08010); NADH-quinone oxidoreductase subunit I: nuoI (J1M35_08015); NADH-quinone oxidoreductase subunit J: J1M35_08020; NADH-quinone oxidoreductase subunit K: nuoK (J1M35_08025); NADH-quinone oxidoreductase subunit L: nuoL (J1M35_08030); NADH-quinone oxidoreductase subunit M: J1M35_08035; NADH-quinone oxidoreductase subunit N: nuoN (J1M35_08040).
- D-Ribose 5-phosphate <=> 5-Phospho-alpha-D-ribose 1-diphosphate. ATP + D-Ribose 5-phosphate <=> AMP + 5-Phospho-alpha-D-ribose 1-diphosphate (R01049, EC 2.7.6.1). Catalysed by ribose-phosphate pyrophosphokinase: J1M35_07060.
- Thiosulfate <=> Sulfate. Thiosulfate + 5 H2O + 8 Ferricytochrome c <=> 2 Sulfate + 8 Ferrocytochrome c + 10 H+ (R10151). Catalysed by L-cysteine S-thiosulfotransferase: soxA (J1M35_04745); L-cysteine S-thiosulfotransferase: soxX (J1M35_04750); S-sulfosulfanyl-L-cysteine sulfohydrolase: soxB (J1M35_04755); sulfane dehydrogenase subunit SoxC: soxC (J1M35_04725); sulfur-oxidizing protein SoxY: soxY (J1M35_04735); sulfur-oxidizing protein SoxZ: soxZ (J1M35_04740); S-disulfanyl-L-cysteine oxidoreductase SoxD: J1M35_04730.
- Hydrogen sulfide <=> Sulfur. Hydrogen sulfide + 2 Ferricytochrome c <=> Sulfur + 2 Ferrocytochrome c + 2 H+ (R09499, EC 1.8.2.3). Catalysed by sulfide dehydrogenase [flavocytochrome c] flavoprotein chain: J1M35_04685; cytochrome subunit of sulfide dehydrogenase: J1M35_04680.
- 2-Oxoadipate <=> Glutaryl-CoA. 2-Oxoadipate + CoA + NAD+ <=> Glutaryl-CoA + CO2 + NADH + H+ (R01933, EC 1.2.1.-). Catalysed by dihydrolipoyl dehydrogenase: lpdA; 2-oxoglutarate dehydrogenase E2 component (dihydrolipoamide succinyltransferase): odhB.
- Malonyl-[acyl-carrier protein] + Hexadecanoyl-[acp] <=> 3-Oxostearoyl-[acp]. Hexadecanoyl-[acp] + Malonyl-[acyl-carrier protein] <=> 3-Oxostearoyl-[acp] + Acyl-carrier protein + CO2 (R07762, EC 2.3.1.179, 2.3.1.41). Catalysed by 3-oxoacyl-[acyl-carrier-protein] synthase I: J1M35_11035, fabB; 3-oxoacyl-[acyl-carrier-protein] synthase II: fabF.
- 3-Oxostearoyl-[acp] <=> (3R)-3-Hydroxyoctadecanoyl-[acyl-carrier protein]. 3-Oxostearoyl-[acp] + NADPH + H+ <=> (3R)-3-Hydroxyoctadecanoyl-[acyl-carrier protein] + NADP+ (R07763, EC 1.1.1.100). Catalysed by 3-oxoacyl-[acyl-carrier protein] reductase: J1M35_06075, fabG, J1M35_13745.
- (3R)-3-Hydroxyoctadecanoyl-[acyl-carrier protein] <=> (2E)-Octadecenoyl-[acp]. (3R)-3-Hydroxyoctadecanoyl-[acyl-carrier protein] <=> (2E)-Octadecenoyl-[acp] + H2O (R07764, EC 2.3.1.-, 4.2.1.-). Catalysed by 3-hydroxyacyl-[acyl-carrier-protein] dehydratase: fabZ, J1M35_10975.
- (2E)-Octadecenoyl-[acp] <=> Octadecanoyl-[acyl-carrier protein]. (2E)-Octadecenoyl-[acp] + NADH + H+ <=> Octadecanoyl-[acyl-carrier protein] + NAD+ (R07765, EC 1.3.1.9). Catalysed by enoyl-[acyl-carrier protein] reductase I: fabI.
- Retinol <=> Retinal. Retinol + NAD+ <=> Retinal + NADH + H+ (R02124, EC 1.1.1.1). Catalysed by S-(hydroxymethyl)glutathione dehydrogenase / alcohol dehydrogenase: J1M35_00575; alcohol dehydrogenase, propanol-preferring: J1M35_02365.
- CoA <=> Acyl-carrier protein. CoA + Apo-[acyl-carrier protein] <=> Adenosine 3',5'-bisphosphate + Acyl-carrier protein (R01625, EC 2.7.8.7, 2.7.8.-). Catalysed by holo-[acyl-carrier protein] synthase: J1M35_11905; 4'-phosphopantetheinyl transferase: J1M35_02060, J1M35_05530, J1M35_10400.
- Acetyl-CoA <=> Malonyl-CoA. Malonyl-CoA <=> Acetyl-CoA + CO2 (R00233, EC 4.1.1.9). Catalysed by malonyl-CoA decarboxylase: J1M35_14025.
- Acetoacetyl-CoA <=> (S)-3-Hydroxybutanoyl-CoA. (S)-3-Hydroxybutanoyl-CoA + NADP+ <=> Acetoacetyl-CoA + NADPH + H+ (R01976, EC 1.1.1.157). Catalysed by 3-hydroxybutyryl-CoA dehydrogenase: J1M35_14255, J1M35_19145.
- (S)-3-Hydroxybutanoyl-CoA <=> (R)-3-Hydroxybutanoyl-CoA (R03276, EC 5.1.2.3). Catalysed by 3-hydroxyacyl-CoA dehydrogenase / enoyl-CoA hydratase / 3-hydroxybutyryl-CoA epimerase: J1M35_18975.
- (R)-3-Hydroxybutanoyl-CoA <=> Poly-beta-hydroxybutyrate. n (R)-3-Hydroxybutanoyl-CoA <=> Poly-beta-hydroxybutyrate + n CoA (R04254, EC 2.3.1.304). Catalysed by poly[(R)-3-hydroxyalkanoate] polymerase subunit PhaC: phaC (J1M35_12965), J1M35_13825.
- Poly-beta-hydroxybutyrate <=> (R)-3-((R)-3-Hydroxybutanoyloxy)butanoate. Poly-beta-hydroxybutyrate + H2O <=> Poly[(R)-3-hydroxybutanoate]x + (R)-3-((R)-3-Hydroxybutanoyloxy)butanoate (R05118, EC 3.1.1.75). Catalysed by poly(3-hydroxybutyrate) depolymerase: J1M35_08525.
- 3-Oxopropanoate <=> beta-Alanine. L-Alanine + 3-Oxopropanoate <=> Pyruvate + beta-Alanine (R00907, EC 2.6.1.18). Catalysed by beta-alanine--pyruvate transaminase: J1M35_01410.
- 3-Oxopropanoate <=> beta-Alanine. beta-Alanine + 2-Oxoglutarate <=> 3-Oxopropanoate + L-Glutamate (R00908, EC 2.6.1.19). Catalysed by 4-aminobutyrate aminotransferase: gabT.
- Methylmalonate <=> (R)-Methylmalonyl-CoA. Methylmalonate + CoA + ATP <=> (R)-Methylmalonyl-CoA + AMP + Diphosphate (R03383, EC 6.2.1.-). Catalysed by malonyl-CoA/methylmalonyl-CoA synthetase: J1M35_14005.
- Propanoyl-CoA <=> 2-Methylacetoacetyl-CoA. Propanoyl-CoA + Acetyl-CoA <=> CoA + 2-Methylacetoacetyl-CoA (R00927, EC 2.3.1.16). Catalysed by acetyl-CoA acyltransferase: J1M35_09765, J1M35_18645.
- 2,5-Dichloro-4-oxohex-2-enedioate <=> 2,5-Dichloro-carboxymethylenebut-2-en-4-olide. 2,5-Dichloro-carboxymethylenebut-2-en-4-olide + H2O <=> 2,5-Dichloro-4-oxohex-2-enedioate (R06835, EC 3.1.1.45). Catalysed by carboxymethylenebutenolidase: J1M35_15800.
- L-Glutamate <=> L-Glutamine. L-Glutamine + H2O <=> L-Glutamate + Ammonia (R00256, EC 3.5.1.38, 6.3.5.5). Catalysed by carbamoyl-phosphate synthase large subunit: carB; carbamoyl-phosphate synthase small subunit: carA; glutamin-(asparagin-)ase: J1M35_06600.
- L-Glutamate <=> D-Glutamate (R00260, EC 5.1.1.3). Catalysed by glutamate racemase: murI (J1M35_14070).
- 2-Oxoglutarate <=> L-Glutamate. 2 L-Glutamate + NADP+ <=> L-Glutamine + 2-Oxoglutarate + NADPH + H+ (R00114, EC 1.4.1.13). Catalysed by glutamate synthase (NADPH) large chain: J1M35_03815; glutamate synthase (NADPH) small chain: J1M35_03825.
- L-Glutamate <=> (S)-1-Pyrroline-5-carboxylate. (S)-1-Pyrroline-5-carboxylate + NAD+ + 2 H2O <=> L-Glutamate + NADH + H+ (R00707, EC 1.2.1.88). Catalysed by RHH-type transcriptional regulator, proline utilization regulon repressor / proline dehydrogenase / delta 1-pyrroline-5-carboxylate dehydrogenase: J1M35_00970.
- 2-Oxoglutarate <=> L-Glutamate. L-Glutamate + NAD+ + H2O <=> 2-Oxoglutarate + Ammonia + NADH + H+ (R00243, EC 1.4.1.3). Catalysed by glutamate dehydrogenase (NAD(P)+): J1M35_00480.
- Glyoxylate <=> Glycolate. Glycolate + NADP+ <=> Glyoxylate + NADPH + H+ (R00465, EC 1.1.1.79). Catalysed by glyoxylate/hydroxypyruvate/2-ketogluconate reductase: J1M35_12455.
- L-erythro-4-Hydroxyglutamate <=> L-1-Pyrroline-3-hydroxy-5-carboxylate. L-1-Pyrroline-3-hydroxy-5-carboxylate + NAD+ + 2 H2O <=> L-erythro-4-Hydroxyglutamate + NADH + H+ (R04444, EC 1.2.1.88). Catalysed by RHH-type transcriptional regulator, proline utilization regulon repressor / proline dehydrogenase / delta 1-pyrroline-5-carboxylate dehydrogenase: J1M35_00970.
- L-erythro-4-Hydroxyglutamate <=> L-1-Pyrroline-3-hydroxy-5-carboxylate. L-1-Pyrroline-3-hydroxy-5-carboxylate + NADP+ + 2 H2O <=> L-erythro-4-Hydroxyglutamate + NADPH + H+ (R04445, EC 1.2.1.88). Catalysed by RHH-type transcriptional regulator, proline utilization regulon repressor / proline dehydrogenase / delta 1-pyrroline-5-carboxylate dehydrogenase: J1M35_00970.
- L-erythro-4-Hydroxyglutamate <=> L-4-Hydroxyglutamate semialdehyde. L-erythro-4-Hydroxyglutamate + NADH + H+ <=> L-4-Hydroxyglutamate semialdehyde + NAD+ + H2O (R05051, EC 1.2.1.88). Catalysed by RHH-type transcriptional regulator, proline utilization regulon repressor / proline dehydrogenase / delta 1-pyrroline-5-carboxylate dehydrogenase: J1M35_00970.
- (4R)-4-Hydroxy-2-oxoglutarate <=> L-erythro-4-Hydroxyglutamate. D-Aspartate + (4R)-4-Hydroxy-2-oxoglutarate <=> Oxaloacetate + L-erythro-4-Hydroxyglutamate (R05053, EC 2.6.1.21). Catalysed by D-alanine transaminase: J1M35_19730.
- Glyoxylate <=> Glycolate. Glycolate + Acceptor <=> Glyoxylate + Reduced acceptor (R00476, EC 1.1.99.14). Catalysed by glycolate dehydrogenase FAD-linked subunit: J1M35_01010; glycolate dehydrogenase FAD-binding subunit: glcE; glycolate dehydrogenase iron-sulfur subunit: glcF.
- D-Threonine <=> Glycine. D-Threonine <=> Glycine + Acetaldehyde (R08195, EC 4.1.2.42). Catalysed by D-threonine aldolase: J1M35_17650.
- Ammonia <=> Hydroxylamine. Ammonia + NAD+ + H2O <=> Hydroxylamine + NADH + H+ (R00143, EC 1.7.99.1). Catalysed by nitrite reductase (NO-forming) / hydroxylamine reductase: J1M35_09010.
- Acetate <=> Acetyl adenylate. ATP + Acetate <=> Diphosphate + Acetyl adenylate (R00316, EC 6.2.1.1). Catalysed by acetyl-CoA synthetase: J1M35_11890, acs.
- Acetyl adenylate <=> Acetyl-CoA. Acetyl adenylate + CoA <=> AMP + Acetyl-CoA (R00236, EC 6.2.1.1). Catalysed by acetyl-CoA synthetase: J1M35_11890, acs.
- Acetaldehyde <=> Acetate. Acetaldehyde + NAD+ + H2O <=> Acetate + NADH + H+ (R00710, EC 1.2.1.3). Catalysed by aldehyde dehydrogenase (NAD+): J1M35_13685; alcohol / (R,R)-butanediol / aldehyde dehydrogenase: J1M35_02385.
- Acetaldehyde <=> Phosphonoacetaldehyde. Phosphonoacetaldehyde + H2O <=> Acetaldehyde + Orthophosphate (R00747, EC 3.11.1.1). Catalysed by phosphonoacetaldehyde hydrolase: J1M35_12110.
- (S)-Lactate <=> Lactoyl-CoA. Lactoyl-CoA + Propanoate <=> (S)-Lactate + Propanoyl-CoA (R01449, EC 2.8.3.1). Catalysed by propionate CoA-transferase: J1M35_02630.
- Pyruvate <=> (R)-Lactate. (R)-Lactate + 2 Ferricytochrome c <=> Pyruvate + 2 Ferrocytochrome c + 2 H+ (R00197, EC 1.1.2.4). Catalysed by D-lactate dehydrogenase (cytochrome): J1M35_00315.
- Acetyl phosphate <=> Acetate. Acetyl phosphate + H2O <=> Acetate + Orthophosphate (R00317, EC 3.6.1.7). Catalysed by acylphosphatase: J1M35_00935.
- Pyruvate <=> L-Cysteine. L-Cysteine + H2O <=> Hydrogen sulfide + Pyruvate + Ammonia (R00782, EC 4.4.1.13). Catalysed by cysteine-S-conjugate beta-lyase: J1M35_15640.
- L-Cystine <=> Thiocysteine. L-Cystine + H2O <=> Pyruvate + Ammonia + Thiocysteine (R02408, EC 4.4.1.13). Catalysed by cysteine-S-conjugate beta-lyase: J1M35_15640.
- Pyruvate <=> D-Alanine. D-Alanine + 2-Oxoglutarate <=> Pyruvate + D-Glutamate (R01148, EC 2.6.1.21). Catalysed by D-alanine transaminase: J1M35_19730.
